One subsystem of SRR9220123.asm1 (Gibbons-Lab/2021_microbiome_course_data), a genome-scale metabolic model of an organism or community that the file does not name: 10 reactions and 1 gene.
The model file names no subsystems; reactions are grouped by the subsystem or pathway that their identifiers have in BiGG, VMH, KEGG or MetaCyc, so a group may be only a fragment of its pathway.

- H+ + NADH + O2 + P-methyltoluene => 4-methylbenzyl alcohol + H2O + NAD+ in the cytosol. Toluene monooxygenase  pWW0 (EC 1.14.13.-), no gene assigned.
- 4-methylbenzyl alcohol + NAD+ => P-methylbenzaldehyde + H+ + NADH in the cytosol. Benzyl alcohol dehydrogenase (EC 1.1.1.21, 1.1.1.90), no gene assigned.
- P-methylbenzaldehyde + H2O + NAD+ => 2 H+ + NADH + P-toluate in the cytosol. Benzaldehyde dehydrogenase (EC 1.2.1.28, 1.2.1.3, 1.2.1.7), no gene assigned.
- H+ + NADH + O2 + P-toluate => Cis-1,2-Dihydroxy-4-methylcyclohexa-3,5-diene-1-carboxylate + NAD+ in the cytosol. Benzoate 1 2 dioxygenase (EC 1.14.12.-, 1.14.12.10), no gene assigned.
- Cis-1,2-Dihydroxy-4-methylcyclohexa-3,5-diene-1-carboxylate + NAD+ => 4-Methylcatechol + CO2 + NADH in the cytosol. 1 2 dihydrodihydroxybenzoate dehydrogenase (EC 1.3.1.67), no gene assigned.
- 4-Methylcatechol + O2 => H+ + 2-Hydroxy-5-methyl-cis,cis-muconic semialdehyde in the cytosol. Catechol 2 3 dioxygenase (EC 1.13.11.2), no gene assigned.
- H2O + 2-Hydroxy-5-methyl-cis,cis-muconic semialdehyde => 2-Hydroxy-cis-hex-2,4-dienoate + Formate + H+ in the cytosol. 2 hydroxymuconic semi aldehyde  p xylene (EC 3.7.1.9), no gene assigned.
- 2-Hydroxy-cis-hex-2,4-dienoate + H2O => 4-Hydroxy-2-oxohexanoic acid in the cytosol. 2 oxopent 4 enoate hydratase p xylene (EC 4.2.1.132, 4.2.1.80), no gene assigned.
- 4-Hydroxy-2-oxohexanoic acid => Propanal + Pyruvate in the cytosol. 4-hydroxy-2-oxopentanoate aldolase(p-xylene) (EC 4.1.2.n4, 4.1.3.39, 4.1.3.43), encoded by k141_59_136.
- H+ + NADH + O2 + Toluene => Benzyl alcohol + H2O + NAD+ in the cytosol. Toluene monooxygenase  pWW0 (EC 1.14.13, 1.14.13.), no gene assigned.

Subsystem: Aromatic Compounds Degradation, Toluene Pathway